# Biosynthesis of secondary metabolites - Planococcus shixiaomingii (part 1 of 2)
KEGG pathway pshx01110
Organism: Planococcus shixiaomingii (Prokaryotes > Bacteria > Bacilli > Planococcus)
The steps and any description are KEGG's general ones. This genome's genes are matched to them by orthology.
Only part of this genome's gene assignments is listed here.
Class: Pathway map

[Valine/isoleucine biosynthesis, pyruvate => valine / 2-oxobutanoate => isoleucine (module M00019, complete in this genome)]
Step 1: Pyruvate <=> (S)-2-Acetolactate. (S)-2-Acetolactate + CO2 <=> 2 Pyruvate (R00226, EC 2.2.1.6). Catalysed by acetolactate synthase I/II/III large subunit: ilvB (QWY21_00630), QWY21_10385; acetolactate synthase I/III small subunit: ilvN (QWY21_00635).
Step 2: (S)-2-Acetolactate <=> 3-Hydroxy-3-methyl-2-oxobutanoic acid (R05071, EC 1.1.1.86). Catalysed by ketol-acid reductoisomerase: ilvC (QWY21_00640).
Step 3: 3-Hydroxy-3-methyl-2-oxobutanoic acid <=> (R)-2,3-Dihydroxy-3-methylbutanoate. (R)-2,3-Dihydroxy-3-methylbutanoate + NADP+ <=> 3-Hydroxy-3-methyl-2-oxobutanoic acid + NADPH + H+ (R04440, EC 1.1.1.86). Catalysed by ketol-acid reductoisomerase: ilvC.
Alternative to steps 2-3: (S)-2-Acetolactate => (R)-2,3-Dihydroxy-3-methylbutanoate. (R)-2,3-Dihydroxy-3-methylbutanoate + NADP+ <=> (S)-2-Acetolactate + NADPH + H+ (R04439, EC 1.1.1.86). Catalysed by ketol-acid reductoisomerase: ilvC.
Step 4: (R)-2,3-Dihydroxy-3-methylbutanoate <=> 3-Methyl-2-oxobutanoic acid. (R)-2,3-Dihydroxy-3-methylbutanoate <=> 3-Methyl-2-oxobutanoic acid + H2O (R04441, EC 4.2.1.9). Catalysed by dihydroxy-acid dehydratase: ilvD (QWY21_05050).
Step 5: 3-Methyl-2-oxobutanoic acid <=> L-Valine. L-Valine + 2-Oxoglutarate <=> 3-Methyl-2-oxobutanoic acid + L-Glutamate (R01214, EC 2.6.1.42). Catalysed by branched-chain amino acid aminotransferase: ilvE (QWY21_00625), QWY21_18905.
Step 6: New starting compound: 2-Oxobutanoate <=> (S)-2-Aceto-2-hydroxybutanoate. Pyruvate + 2-Oxobutanoate <=> (S)-2-Aceto-2-hydroxybutanoate + CO2 (R08648, EC 2.2.1.6). Catalysed by acetolactate synthase I/II/III large subunit: ilvB, QWY21_10385; acetolactate synthase I/III small subunit: ilvN.
Step 7: (S)-2-Aceto-2-hydroxybutanoate <=> (R)-3-Hydroxy-3-methyl-2-oxopentanoate (R05069, EC 1.1.1.86). Catalysed by ketol-acid reductoisomerase: ilvC.
Step 8: (R)-3-Hydroxy-3-methyl-2-oxopentanoate <=> (R)-2,3-Dihydroxy-3-methylpentanoate. (R)-2,3-Dihydroxy-3-methylpentanoate + NADP+ <=> (R)-3-Hydroxy-3-methyl-2-oxopentanoate + NADPH + H+ (R05068, EC 1.1.1.86). Catalysed by ketol-acid reductoisomerase: ilvC.
Step 9: (R)-2,3-Dihydroxy-3-methylpentanoate <=> (S)-3-Methyl-2-oxopentanoic acid. (R)-2,3-Dihydroxy-3-methylpentanoate <=> (S)-3-Methyl-2-oxopentanoic acid + H2O (R05070, EC 4.2.1.9). Catalysed by dihydroxy-acid dehydratase: ilvD.
Step 10: (S)-3-Methyl-2-oxopentanoic acid <=> L-Isoleucine. L-Isoleucine + 2-Oxoglutarate <=> (S)-3-Methyl-2-oxopentanoic acid + L-Glutamate (R02199, EC 2.6.1.42). Catalysed by branched-chain amino acid aminotransferase: ilvE, QWY21_18905.

[Histidine biosynthesis, PRPP => histidine (module M00026, complete in this genome)]
Step 1: 5-Phospho-alpha-D-ribose 1-diphosphate <=> 1-(5-Phospho-D-ribosyl)-ATP. 1-(5-Phospho-D-ribosyl)-ATP + Diphosphate <=> ATP + 5-Phospho-alpha-D-ribose 1-diphosphate (R01071, EC 2.4.2.17). Catalysed by ATP phosphoribosyltransferase: hisG (QWY21_06115); ATP phosphoribosyltransferase regulatory subunit: hisZ (QWY21_06110).
Step 2: 1-(5-Phospho-D-ribosyl)-ATP <=> Phosphoribosyl-AMP. 1-(5-Phospho-D-ribosyl)-ATP + H2O <=> Phosphoribosyl-AMP + Diphosphate (R04035, EC 3.6.1.31). Catalysed by phosphoribosyl-AMP cyclohydrolase / phosphoribosyl-ATP pyrophosphohydrolase: hisIE (QWY21_06145).
Step 3: Phosphoribosyl-AMP <=> 5-(5-Phospho-D-ribosylaminoformimino)-1-(5-phosphoribosyl)-imidazole-4-carboxamide. Phosphoribosyl-AMP + H2O <=> 5-(5-Phospho-D-ribosylaminoformimino)-1-(5-phosphoribosyl)-imidazole-4-carboxamide (R04037, EC 3.5.4.19). Catalysed by phosphoribosyl-AMP cyclohydrolase / phosphoribosyl-ATP pyrophosphohydrolase: hisIE.
Step 4: 5-(5-Phospho-D-ribosylaminoformimino)-1-(5-phosphoribosyl)-imidazole-4-carboxamide <=> N-(5'-Phospho-D-1'-ribulosylformimino)-5-amino-1-(5''-phospho-D-ribosyl)-4-imidazolecarboxamide (R04640, EC 5.3.1.16). Catalysed by phosphoribosylformimino-5-aminoimidazole carboxamide ribotide isomerase: hisA (QWY21_06135).
Step 5: N-(5'-Phospho-D-1'-ribulosylformimino)-5-amino-1-(5''-phospho-D-ribosyl)-4-imidazolecarboxamide <=> D-erythro-1-(Imidazol-4-yl)glycerol 3-phosphate. N-(5'-Phospho-D-1'-ribulosylformimino)-5-amino-1-(5''-phospho-D-ribosyl)-4-imidazolecarboxamide + L-Glutamine <=> D-erythro-1-(Imidazol-4-yl)glycerol 3-phosphate + 1-(5'-Phosphoribosyl)-5-amino-4-imidazolecarboxamide + L-Glutamate (R04558, EC 4.3.2.10). Catalysed by imidazole glycerol-phosphate synthase subunit HisF: hisF (QWY21_06140); imidazole glycerol-phosphate synthase subunit HisH: hisH (QWY21_06130).
Step 6: D-erythro-1-(Imidazol-4-yl)glycerol 3-phosphate <=> 3-(Imidazol-4-yl)-2-oxopropyl phosphate. D-erythro-1-(Imidazol-4-yl)glycerol 3-phosphate <=> 3-(Imidazol-4-yl)-2-oxopropyl phosphate + H2O (R03457, EC 4.2.1.19). Catalysed by imidazoleglycerol-phosphate dehydratase: hisB (QWY21_06125).
Step 7: 3-(Imidazol-4-yl)-2-oxopropyl phosphate <=> L-Histidinol phosphate. L-Histidinol phosphate + 2-Oxoglutarate <=> 3-(Imidazol-4-yl)-2-oxopropyl phosphate + L-Glutamate (R03243, EC 2.6.1.9). Catalysed by histidinol-phosphate aminotransferase: hisC (QWY21_01385).
Step 8: L-Histidinol phosphate <=> L-Histidinol. L-Histidinol phosphate + H2O <=> L-Histidinol + Orthophosphate (R03013, EC 3.1.3.15). Catalysed by histidinol-phosphatase (PHP family): hisJ (QWY21_07215).
Step 9: L-Histidinol <=> L-Histidinal. L-Histidinol + NAD+ <=> L-Histidinal + NADH + H+ (R03012, EC 1.1.1.23). Catalysed by histidinol dehydrogenase: hisD (QWY21_06120).
Step 10: L-Histidinal <=> L-Histidine. L-Histidinal + H2O + NAD+ <=> L-Histidine + NADH + H+ (R01163, EC 1.1.1.23). Catalysed by histidinol dehydrogenase: hisD.

[Riboflavin biosynthesis, plants and bacteria, GTP => riboflavin/FMN/FAD (module M00125, complete in this genome)]
Step 1: GTP <=> 2,5-Diamino-6-(5-phospho-D-ribosylamino)pyrimidin-4(3H)-one. GTP + 4 H2O <=> Formate + 2,5-Diamino-6-(5-phospho-D-ribosylamino)pyrimidin-4(3H)-one + 2 Orthophosphate (R00425, EC 3.5.4.25). Catalysed by GTP cyclohydrolase II: QWY21_01420; 3,4-dihydroxy 2-butanone 4-phosphate synthase / GTP cyclohydrolase II: QWY21_16730.
Step 2: 2,5-Diamino-6-(5-phospho-D-ribosylamino)pyrimidin-4(3H)-one <=> 5-Amino-6-(5'-phosphoribosylamino)uracil. 2,5-Diamino-6-(5-phospho-D-ribosylamino)pyrimidin-4(3H)-one + H2O <=> 5-Amino-6-(5'-phosphoribosylamino)uracil + Ammonia (R03459, EC 3.5.4.26). Catalysed by diaminohydroxyphosphoribosylaminopyrimidine deaminase / 5-amino-6-(5-phosphoribosylamino)uracil reductase: ribD (QWY21_01415).
Step 3: 5-Amino-6-(5'-phosphoribosylamino)uracil <=> 5-Amino-6-(5'-phospho-D-ribitylamino)uracil. 5-Amino-6-(5'-phospho-D-ribitylamino)uracil + NADP+ <=> 5-Amino-6-(5'-phosphoribosylamino)uracil + NADPH + H+ (R03458, EC 1.1.1.193). Catalysed by diaminohydroxyphosphoribosylaminopyrimidine deaminase / 5-amino-6-(5-phosphoribosylamino)uracil reductase: ribD.
Step 4: 5-Amino-6-(5'-phospho-D-ribitylamino)uracil <=> 5-Amino-6-(1-D-ribitylamino)uracil. 5-Amino-6-(5'-phospho-D-ribitylamino)uracil + H2O <=> 5-Amino-6-(1-D-ribitylamino)uracil + Orthophosphate (R07280, EC 3.1.3.104). Catalysed by 5-amino-6-(5-phospho-D-ribitylamino)uracil phosphatase: QWY21_13875.
Step 5: New starting compound: D-Ribulose 5-phosphate <=> L-3,4-Dihydroxybutan-2-one 4-phosphate. D-Ribulose 5-phosphate <=> L-3,4-Dihydroxybutan-2-one 4-phosphate + Formate (R07281, EC 4.1.99.12). Catalysed by 3,4-dihydroxy 2-butanone 4-phosphate synthase / GTP cyclohydrolase II: QWY21_16730.
Step 6: 5-Amino-6-(1-D-ribitylamino)uracil + L-3,4-Dihydroxybutan-2-one 4-phosphate <=> 6,7-Dimethyl-8-(D-ribityl)lumazine. 5-Amino-6-(1-D-ribitylamino)uracil + L-3,4-Dihydroxybutan-2-one 4-phosphate <=> 6,7-Dimethyl-8-(D-ribityl)lumazine + 2 H2O + Orthophosphate (R04457, EC 2.5.1.78). Catalysed by 6,7-dimethyl-8-ribityllumazine synthase: ribE (QWY21_16725).
Step 7: 6,7-Dimethyl-8-(D-ribityl)lumazine <=> Riboflavin. 2 6,7-Dimethyl-8-(D-ribityl)lumazine <=> Riboflavin + 5-Amino-6-(1-D-ribitylamino)uracil (R00066, EC 2.5.1.9). Catalysed by riboflavin synthase: ribE (QWY21_16735).
Step 8: Riboflavin <=> FMN. ATP + Riboflavin <=> ADP + FMN (R00549, EC 2.7.1.26). Catalysed by riboflavin kinase / FMN adenylyltransferase: QWY21_10850, QWY21_12585, QWY21_17800.
Step 9: FMN <=> FAD. ATP + FMN <=> Diphosphate + FAD (R00161, EC 2.7.7.2). Catalysed by riboflavin kinase / FMN adenylyltransferase: QWY21_10850, QWY21_12585, QWY21_17800.

[Menaquinone biosynthesis, chorismate (+ polyprenyl-PP) => menaquinol (module M00116, complete in this genome)]
Step 1: Chorismate <=> Isochorismate (R01717, EC 5.4.4.2). Catalysed by menaquinone-specific isochorismate synthase: QWY21_06885.
Step 2: Isochorismate <=> 2-Succinyl-5-enolpyruvyl-6-hydroxy-3-cyclohexene-1-carboxylate. Isochorismate + 2-Oxoglutarate <=> 2-Succinyl-5-enolpyruvyl-6-hydroxy-3-cyclohexene-1-carboxylate + CO2 (R08165, EC 2.2.1.9). Catalysed by 2-succinyl-5-enolpyruvyl-6-hydroxy-3-cyclohexene-1-carboxylate synthase: menD (QWY21_06890).
Step 3: 2-Succinyl-5-enolpyruvyl-6-hydroxy-3-cyclohexene-1-carboxylate <=> (1R,6R)-6-Hydroxy-2-succinylcyclohexa-2,4-diene-1-carboxylate. 2-Succinyl-5-enolpyruvyl-6-hydroxy-3-cyclohexene-1-carboxylate <=> (1R,6R)-6-Hydroxy-2-succinylcyclohexa-2,4-diene-1-carboxylate + Pyruvate (R08166, EC 4.2.99.20). Catalysed by 2-succinyl-6-hydroxy-2,4-cyclohexadiene-1-carboxylate synthase: menH (QWY21_06895).
Step 4: (1R,6R)-6-Hydroxy-2-succinylcyclohexa-2,4-diene-1-carboxylate <=> 2-Succinylbenzoate. 2-Succinylbenzoate + H2O <=> (1R,6R)-6-Hydroxy-2-succinylcyclohexa-2,4-diene-1-carboxylate (R04031, EC 4.2.1.113). Catalysed by o-succinylbenzoate synthase: menC (QWY21_04015), menC (QWY21_06910).
Step 5: 2-Succinylbenzoate <=> 2-Succinylbenzoyl-CoA. ATP + 2-Succinylbenzoate + CoA <=> AMP + Diphosphate + 2-Succinylbenzoyl-CoA (R04030, EC 6.2.1.26). Catalysed by o-succinylbenzoate---CoA ligase: QWY21_06905.
Step 6: 2-Succinylbenzoyl-CoA <=> 1,4-Dihydroxy-2-naphthoyl-CoA. 2-Succinylbenzoyl-CoA <=> 1,4-Dihydroxy-2-naphthoyl-CoA + H2O (R07263, EC 4.1.3.36). Catalysed by naphthoate synthase: menB (QWY21_06900).
Step 7: 1,4-Dihydroxy-2-naphthoyl-CoA <=> 1,4-Dihydroxy-2-naphthoate. 1,4-Dihydroxy-2-naphthoyl-CoA + H2O <=> 1,4-Dihydroxy-2-naphthoate + CoA (R07262, EC 3.1.2.28). Catalysed by 1,4-dihydroxy-2-naphthoyl-CoA hydrolase: QWY21_01515.
Step 8: 1,4-Dihydroxy-2-naphthoate + all-trans-Polyprenyl diphosphate <=> Demethylmenaquinol. all-trans-Polyprenyl diphosphate + 1,4-Dihydroxy-2-naphthoate <=> Demethylmenaquinol + Diphosphate + CO2 (R10757, EC 2.5.1.74). Catalysed by 1,4-dihydroxy-2-naphthoate polyprenyltransferase: QWY21_09995.
Step 9: Demethylmenaquinol <=> Menaquinol. Demethylmenaquinol + S-Adenosyl-L-methionine <=> Menaquinol + S-Adenosyl-L-homocysteine (R09736, EC 2.1.1.163). Catalysed by demethylmenaquinone methyltransferase / 2-methoxy-6-polyprenyl-1,4-benzoquinol methylase: QWY21_11905.

[C5 isoprenoid biosynthesis, non-mevalonate pathway (module M00096, complete in this genome)]
Step 1: D-Glyceraldehyde 3-phosphate + Pyruvate <=> 1-Deoxy-D-xylulose 5-phosphate. Pyruvate + D-Glyceraldehyde 3-phosphate <=> 1-Deoxy-D-xylulose 5-phosphate + CO2 (R05636, EC 2.2.1.7). Catalysed by 1-deoxy-D-xylulose-5-phosphate synthase: dxs (QWY21_08635).
Step 2: 1-Deoxy-D-xylulose 5-phosphate <=> 2-C-Methyl-D-erythritol 4-phosphate. 2-C-Methyl-D-erythritol 4-phosphate + NADP+ <=> 1-Deoxy-D-xylulose 5-phosphate + NADPH + H+ (R05688, EC 1.1.1.267). Catalysed by 1-deoxy-D-xylulose-5-phosphate reductoisomerase: dxr (QWY21_12645).
Step 3: 2-C-Methyl-D-erythritol 4-phosphate <=> 4-(Cytidine 5'-diphospho)-2-C-methyl-D-erythritol. 2-C-Methyl-D-erythritol 4-phosphate + CTP <=> 4-(Cytidine 5'-diphospho)-2-C-methyl-D-erythritol + Diphosphate (R05633, EC 2.7.7.60). Catalysed by 2-C-methyl-D-erythritol 4-phosphate cytidylyltransferase: ispD (QWY21_00510).
Step 4: 4-(Cytidine 5'-diphospho)-2-C-methyl-D-erythritol <=> 2-Phospho-4-(cytidine 5'-diphospho)-2-C-methyl-D-erythritol. 4-(Cytidine 5'-diphospho)-2-C-methyl-D-erythritol + ATP <=> 2-Phospho-4-(cytidine 5'-diphospho)-2-C-methyl-D-erythritol + ADP (R05634, EC 2.7.1.148). Catalysed by 4-diphosphocytidyl-2-C-methyl-D-erythritol kinase: ispE (QWY21_00250).
Step 5: 2-Phospho-4-(cytidine 5'-diphospho)-2-C-methyl-D-erythritol <=> 2-C-Methyl-D-erythritol 2,4-cyclodiphosphate. 2-Phospho-4-(cytidine 5'-diphospho)-2-C-methyl-D-erythritol <=> 2-C-Methyl-D-erythritol 2,4-cyclodiphosphate + CMP (R05637, EC 4.6.1.12). Catalysed by 2-C-methyl-D-erythritol 2,4-cyclodiphosphate synthase: ispF (QWY21_00515).
Step 6: 2-C-Methyl-D-erythritol 2,4-cyclodiphosphate <=> 1-Hydroxy-2-methyl-2-butenyl 4-diphosphate. 2-C-Methyl-D-erythritol 2,4-cyclodiphosphate + 2 Reduced ferredoxin <=> 1-Hydroxy-2-methyl-2-butenyl 4-diphosphate + H2O + 2 Oxidized ferredoxin (R08689, EC 1.17.7.1). Catalysed by (E)-4-hydroxy-3-methylbut-2-enyl-diphosphate synthase: ispG (QWY21_08425). Alternatively: 1-Hydroxy-2-methyl-2-butenyl 4-diphosphate + H2O + Oxidized flavodoxin <=> 2-C-Methyl-D-erythritol 2,4-cyclodiphosphate + Reduced flavodoxin (R10859, EC 1.17.7.3). Catalysed by (E)-4-hydroxy-3-methylbut-2-enyl-diphosphate synthase: ispG.
Step 7: 1-Hydroxy-2-methyl-2-butenyl 4-diphosphate <=> Isopentenyl diphosphate. 1-Hydroxy-2-methyl-2-butenyl 4-diphosphate + 2 Reduced ferredoxin + 2 H+ <=> Isopentenyl diphosphate + 2 Oxidized ferredoxin + H2O (R05884, EC 1.17.7.4). Catalysed by 4-hydroxy-3-methylbut-2-en-1-yl diphosphate reductase: QWY21_08390.
Step 8: Isopentenyl diphosphate <=> Dimethylallyl diphosphate (R01123, EC 5.3.3.2). Catalysed by isopentenyl-diphosphate Delta-isomerase: fni (QWY21_11950).

[Shikimate pathway, phosphoenolpyruvate + erythrose-4P => chorismate (module M00022, complete in this genome)]
Step 1: Phosphoenolpyruvate + D-Erythrose 4-phosphate <=> 2-Dehydro-3-deoxy-D-arabino-heptonate 7-phosphate. Phosphoenolpyruvate + D-Erythrose 4-phosphate + H2O <=> 2-Dehydro-3-deoxy-D-arabino-heptonate 7-phosphate + Orthophosphate (R01826, EC 2.5.1.54). Catalysed by 3-deoxy-7-phosphoheptulonate synthase / chorismate mutase: QWY21_07145.
Step 2: 2-Dehydro-3-deoxy-D-arabino-heptonate 7-phosphate <=> 3-Dehydroquinate. 2-Dehydro-3-deoxy-D-arabino-heptonate 7-phosphate <=> 3-Dehydroquinate + Orthophosphate (R03083, EC 4.2.3.4). Catalysed by 3-dehydroquinate synthase: aroB (QWY21_11885).
Step 3: 3-Dehydroquinate <=> 3-Dehydroshikimate. 3-Dehydroquinate <=> 3-Dehydroshikimate + H2O (R03084, EC 4.2.1.10). Catalysed by 3-dehydroquinate dehydratase II: aroQ (QWY21_08580).
Step 4: 3-Dehydroshikimate <=> Shikimate. Shikimate + NADP+ <=> 3-Dehydroshikimate + NADPH + H+ (R02413, EC 1.1.1.25). Catalysed by shikimate dehydrogenase: aroE (QWY21_08175).
Step 5: Shikimate <=> Shikimate 3-phosphate. ATP + Shikimate <=> ADP + Shikimate 3-phosphate (R02412, EC 2.7.1.71). Catalysed by shikimate kinase: QWY21_08545.
Step 6: Shikimate 3-phosphate <=> 5-O-(1-Carboxyvinyl)-3-phosphoshikimate. Phosphoenolpyruvate + Shikimate 3-phosphate <=> Orthophosphate + 5-O-(1-Carboxyvinyl)-3-phosphoshikimate (R03460, EC 2.5.1.19). Catalysed by 3-phosphoshikimate 1-carboxyvinyltransferase: aroA (QWY21_11870).
Step 7: 5-O-(1-Carboxyvinyl)-3-phosphoshikimate <=> Chorismate. 5-O-(1-Carboxyvinyl)-3-phosphoshikimate <=> Chorismate + Orthophosphate (R01714, EC 4.2.3.5). Catalysed by chorismate synthase: aroC (QWY21_11890).

[Threonine biosynthesis, aspartate => homoserine => threonine (module M00018, complete in this genome)]
Step 1: L-Aspartate <=> 4-Phospho-L-aspartate. ATP + L-Aspartate <=> ADP + 4-Phospho-L-aspartate (R00480, EC 2.7.2.4). Catalysed by aspartate kinase: QWY21_07655, QWY21_14135.
Step 2: 4-Phospho-L-aspartate <=> L-Aspartate 4-semialdehyde. L-Aspartate 4-semialdehyde + Orthophosphate + NADP+ <=> 4-Phospho-L-aspartate + NADPH + H+ (R02291, EC 1.2.1.11). Catalysed by aspartate-semialdehyde dehydrogenase: QWY21_12565.
Step 3: L-Aspartate 4-semialdehyde <=> L-Homoserine. L-Homoserine + NAD+ <=> L-Aspartate 4-semialdehyde + NADH + H+ (R01773, EC 1.1.1.3). Catalysed by homoserine dehydrogenase: QWY21_14130. Alternatively: L-Homoserine + NADP+ <=> L-Aspartate 4-semialdehyde + NADPH + H+ (R01775, EC 1.1.1.3). Catalysed by homoserine dehydrogenase: QWY21_14130.
Step 4: L-Homoserine <=> O-Phospho-L-homoserine. ATP + L-Homoserine <=> ADP + O-Phospho-L-homoserine (R01771, EC 2.7.1.39). Catalysed by homoserine kinase: thrB (QWY21_14120).
Step 5: O-Phospho-L-homoserine <=> L-Threonine. O-Phospho-L-homoserine + H2O <=> L-Threonine + Orthophosphate (R01466, EC 4.2.3.1). Catalysed by threonine synthase: QWY21_03640, thrC (QWY21_14125), QWY21_14895.

[Pantothenate biosynthesis, valine/L-aspartate => pantothenate (module M00119, complete in this genome)]
Step 1: L-Valine <=> 3-Methyl-2-oxobutanoic acid. Reaction R01214 (ilvE, QWY21_18905), as in step 5 of module M00019.
Step 2: 3-Methyl-2-oxobutanoic acid <=> 2-Dehydropantoate. 5,10-Methylenetetrahydrofolate + 3-Methyl-2-oxobutanoic acid + H2O <=> Tetrahydrofolate + 2-Dehydropantoate (R01226, EC 2.1.2.11). Catalysed by 3-methyl-2-oxobutanoate hydroxymethyltransferase: panB (QWY21_18600).
Step 3: 2-Dehydropantoate <=> (R)-Pantoate. (R)-Pantoate + NADP+ <=> 2-Dehydropantoate + NADPH + H+ (R02472, EC 1.1.1.169). Catalysed by 2-dehydropantoate 2-reductase: QWY21_04960, QWY21_13135.
Step 4: New starting compound: L-Aspartate <=> beta-Alanine. L-Aspartate <=> beta-Alanine + CO2 (R00489, EC 4.1.1.11). Catalysed by aspartate 1-decarboxylase: panD (QWY21_11785).
Step 5: (R)-Pantoate + beta-Alanine <=> Pantothenate. ATP + (R)-Pantoate + beta-Alanine <=> AMP + Diphosphate + Pantothenate (R02473, EC 6.3.2.1). Catalysed by pantoate--beta-alanine ligase: panC (QWY21_11790).

[Leucine biosynthesis, 2-oxoisovalerate => 2-oxoisocaproate (module M00432, complete in this genome)]
Step 1: 3-Methyl-2-oxobutanoic acid + Acetyl-CoA <=> alpha-Isopropylmalate. alpha-Isopropylmalate + CoA <=> Acetyl-CoA + 3-Methyl-2-oxobutanoic acid + H2O (R01213, EC 2.3.3.13). Catalysed by 2-isopropylmalate synthase: QWY21_00645.
Step 2: alpha-Isopropylmalate <=> (2R,3S)-3-Isopropylmalate. alpha-Isopropylmalate <=> 2-Isopropylmaleate + H2O (R03968, EC 4.2.1.33). Catalysed by 3-isopropylmalate/(R)-2-methylmalate dehydratase large subunit: leuC (QWY21_00655); 3-isopropylmalate/(R)-2-methylmalate dehydratase small subunit: leuD (QWY21_00660). Then: (2R,3S)-3-Isopropylmalate <=> 2-Isopropylmaleate + H2O (R04001, EC 4.2.1.33). Catalysed by 3-isopropylmalate/(R)-2-methylmalate dehydratase large subunit: leuC; 3-isopropylmalate/(R)-2-methylmalate dehydratase small subunit: leuD.
Step 3: (2R,3S)-3-Isopropylmalate => 4-Methyl-2-oxopentanoate. (2R,3S)-3-Isopropylmalate + NAD+ <=> (2S)-2-Isopropyl-3-oxosuccinate + NADH + H+ (R04426, EC 1.1.1.85). Catalysed by 3-isopropylmalate dehydrogenase: leuB (QWY21_00650). Then: 4-Methyl-2-oxopentanoate + CO2 <=> (2S)-2-Isopropyl-3-oxosuccinate (R01652). Non-enzymatic.

[C10-C20 isoprenoid biosynthesis, bacteria (module M00364, complete in this genome)]
Step 1: Dimethylallyl diphosphate + Isopentenyl diphosphate <=> Geranyl diphosphate. Dimethylallyl diphosphate + Isopentenyl diphosphate <=> Diphosphate + Geranyl diphosphate (R01658, EC 2.5.1.1). Catalysed by geranylgeranyl diphosphate synthase, type II: QWY21_08630.
Step 2: Geranyl diphosphate + Isopentenyl diphosphate <=> trans,trans-Farnesyl diphosphate. Geranyl diphosphate + Isopentenyl diphosphate <=> Diphosphate + trans,trans-Farnesyl diphosphate (R02003, EC 2.5.1.10). Catalysed by geranylgeranyl diphosphate synthase, type II: QWY21_08630.
Step 3: trans,trans-Farnesyl diphosphate + Isopentenyl diphosphate <=> Geranylgeranyl diphosphate. trans,trans-Farnesyl diphosphate + Isopentenyl diphosphate <=> Diphosphate + Geranylgeranyl diphosphate (R02061, EC 2.5.1.29). Catalysed by geranylgeranyl diphosphate synthase, type II: QWY21_08630.

[Cysteine biosynthesis, serine => cysteine (module M00021, complete in this genome)]
Step 1: L-Serine <=> O-Acetyl-L-serine. L-Serine + Acetyl-CoA <=> O-Acetyl-L-serine + CoA (R00586, EC 2.3.1.30). Catalysed by serine O-acetyltransferase: cysE (QWY21_00525).
Step 2: O-Acetyl-L-serine + Hydrogen sulfide <=> L-Cysteine. O-Acetyl-L-serine + Hydrogen sulfide <=> L-Cysteine + Acetate (R00897, EC 2.5.1.47). Catalysed by cysteine synthase: cysK (QWY21_00375).

[Heme biosynthesis, plants and bacteria, glutamate => heme (module M00121, partly present)]
Step 1: L-Glutamate <=> L-Glutamyl-tRNA(Glu). Reaction R05578.
Step 2: L-Glutamyl-tRNA(Glu) <=> (S)-4-Amino-5-oxopentanoate. L-Glutamyl-tRNA(Glu) + NADPH + H+ <=> (S)-4-Amino-5-oxopentanoate + tRNA(Glu) + NADP+ (R04109, EC 1.2.1.70). Catalysed by glutamyl-tRNA reductase: hemA (QWY21_07760).
Step 3: (S)-4-Amino-5-oxopentanoate <=> 5-Aminolevulinate. 5-Aminolevulinate <=> (S)-4-Amino-5-oxopentanoate (R02272, EC 5.4.3.8). Catalysed by glutamate-1-semialdehyde 2,1-aminomutase: QWY21_05490, hemL (QWY21_07785).
Step 4: 5-Aminolevulinate <=> Porphobilinogen. 2 5-Aminolevulinate <=> Porphobilinogen + 2 H2O (R00036, EC 4.2.1.24). Catalysed by porphobilinogen synthase: hemB (QWY21_07780).
Step 5: Porphobilinogen <=> Hydroxymethylbilane. 4 Porphobilinogen + H2O <=> Hydroxymethylbilane + 4 Ammonia (R00084, EC 2.5.1.61). Catalysed by hydroxymethylbilane synthase: hemC (QWY21_07770).
Step 6: Hydroxymethylbilane <=> Uroporphyrinogen III. Hydroxymethylbilane <=> Uroporphyrinogen III + H2O (R03165, EC 4.2.1.75). Catalysed by uroporphyrinogen-III synthase: QWY21_07775.
Step 7: Uroporphyrinogen III <=> Coproporphyrinogen III. Uroporphyrinogen III <=> Coproporphyrinogen III + 4 CO2 (R03197, EC 4.1.1.37). Catalysed by uroporphyrinogen decarboxylase: hemE (QWY21_05965).
Step 8: Coproporphyrinogen III <=> Protoporphyrinogen IX. Coproporphyrinogen III + 2 S-Adenosyl-L-methionine <=> Protoporphyrinogen IX + 2 CO2 + 2 L-Methionine + 2 5'-Deoxyadenosine (R06895, EC 1.3.98.3). Catalysed by oxygen-independent coproporphyrinogen III oxidase: hemW (QWY21_08240).
Step 9: Protoporphyrinogen IX <=> Protoporphyrin. Protoporphyrinogen IX + 3 Oxygen <=> Protoporphyrin + 3 Hydrogen peroxide (R03222, EC 1.3.3.4). Catalysed by protoporphyrinogen/coproporphyrinogen III oxidase: QWY21_01495, hemY (QWY21_05975).
Step 10: Protoporphyrin <=> Heme. Protoporphyrin + Fe2+ <=> Heme + 2 H+ (R00310, EC 4.98.1.1). Catalysed by protoporphyrin/coproporphyrin ferrochelatase: hemH (QWY21_05970).

[Lysine biosynthesis, DAP aminotransferase pathway, aspartate => lysine (module M00527, partly present)]
Step 1: L-Aspartate <=> 4-Phospho-L-aspartate. Reaction R00480 (QWY21_07655, QWY21_14135), as in step 1 of module M00018.
Step 2: 4-Phospho-L-aspartate <=> L-Aspartate 4-semialdehyde. Reaction R02291 (QWY21_12565), as in step 2 of module M00018.
Step 3: L-Aspartate 4-semialdehyde <=> (2S,4S)-4-Hydroxy-2,3,4,5-tetrahydrodipicolinate. L-Aspartate 4-semialdehyde + Pyruvate <=> (2S,4S)-4-Hydroxy-2,3,4,5-tetrahydrodipicolinate + H2O (R10147, EC 4.3.3.7). Catalysed by 4-hydroxy-tetrahydrodipicolinate synthase: dapA (QWY21_17195).
Step 4: (2S,4S)-4-Hydroxy-2,3,4,5-tetrahydrodipicolinate <=> 2,3,4,5-Tetrahydrodipicolinate. 2,3,4,5-Tetrahydrodipicolinate + NAD+ + H2O <=> (2S,4S)-4-Hydroxy-2,3,4,5-tetrahydrodipicolinate + NADH + H+ (R04198, EC 1.17.1.8). Catalysed by 4-hydroxy-tetrahydrodipicolinate reductase: dapB (QWY21_11815). Alternatively: 2,3,4,5-Tetrahydrodipicolinate + NADP+ + H2O <=> (2S,4S)-4-Hydroxy-2,3,4,5-tetrahydrodipicolinate + NADPH + H+ (R04199, EC 1.17.1.8). Catalysed by 4-hydroxy-tetrahydrodipicolinate reductase: dapB.
Step 5: 2,3,4,5-Tetrahydrodipicolinate <=> LL-2,6-Diaminoheptanedioate. Reaction R07613.
Step 6: LL-2,6-Diaminoheptanedioate <=> meso-2,6-Diaminoheptanedioate (R02735, EC 5.1.1.7). Catalysed by diaminopimelate epimerase: dapF (QWY21_11450).
Step 7: meso-2,6-Diaminoheptanedioate <=> L-Lysine. meso-2,6-Diaminoheptanedioate <=> L-Lysine + CO2 (R00451, EC 4.1.1.20). Catalysed by diaminopimelate decarboxylase: lysA (QWY21_12080).

[Tryptophan biosynthesis, chorismate => tryptophan (module M00023, partly present)]
Step 1: Chorismate <=> Anthranilate. Chorismate + Ammonia <=> Anthranilate + Pyruvate + H2O (R00985, EC 4.1.3.27). Catalysed by anthranilate synthase component I: trpE (QWY21_01345); anthranilate synthase component II: QWY21_01350, QWY21_12960. Alternatively: Chorismate + L-Glutamine <=> Anthranilate + Pyruvate + L-Glutamate (R00986, EC 4.1.3.27). Catalysed by anthranilate synthase component I: trpE; anthranilate synthase component II: QWY21_01350, QWY21_12960.
Step 2: Anthranilate <=> N-(5-Phospho-D-ribosyl)anthranilate. N-(5-Phospho-D-ribosyl)anthranilate + Diphosphate <=> Anthranilate + 5-Phospho-alpha-D-ribose 1-diphosphate (R01073, EC 2.4.2.18). Catalysed by anthranilate phosphoribosyltransferase: trpD (QWY21_02440).
Step 3: N-(5-Phospho-D-ribosyl)anthranilate <=> 1-(2-Carboxyphenylamino)-1-deoxy-D-ribulose 5-phosphate. Reaction R03509.
Step 4: 1-(2-Carboxyphenylamino)-1-deoxy-D-ribulose 5-phosphate <=> Indoleglycerol phosphate. 1-(2-Carboxyphenylamino)-1-deoxy-D-ribulose 5-phosphate <=> Indoleglycerol phosphate + CO2 + H2O (R03508, EC 4.1.1.48). Catalysed by indole-3-glycerol phosphate synthase: trpC (QWY21_02445).
Step 5: Indoleglycerol phosphate <=> L-Tryptophan. L-Serine + Indoleglycerol phosphate <=> L-Tryptophan + D-Glyceraldehyde 3-phosphate + H2O (R02722, EC 4.2.1.20). Catalysed by tryptophan synthase alpha chain: trpA (QWY21_02455); tryptophan synthase beta chain: trpB (QWY21_02450).

[Glyoxylate cycle (module M00012, partly present)]
Step 1: Acetyl-CoA + Oxaloacetate <=> Citrate. Citrate + CoA <=> Acetyl-CoA + H2O + Oxaloacetate (R00351, EC 2.3.3.1, 2.3.3.5). Catalysed by citrate synthase: QWY21_00930; 2-methylcitrate synthase: citZ (QWY21_07425).
Step 2: Citrate <=> cis-Aconitate. Citrate <=> cis-Aconitate + H2O (R01325, EC 4.2.1.3). Catalysed by aconitate hydratase A / 2-methylisocitrate dehydratase: acnA (QWY21_08885).
Step 3: cis-Aconitate <=> Isocitrate. Isocitrate <=> cis-Aconitate + H2O (R01900, EC 4.2.1.3). Catalysed by aconitate hydratase A / 2-methylisocitrate dehydratase: acnA.
Step 4: Isocitrate <=> Glyoxylate. Isocitrate <=> Succinate + Glyoxylate (R00479, EC 4.1.3.1). Catalysed by isocitrate/methylisocitrate lyase: aceA (QWY21_14160).
Step 5: Acetyl-CoA + Glyoxylate <=> (S)-Malate. (S)-Malate + CoA <=> Acetyl-CoA + H2O + Glyoxylate (R00472, EC 2.3.3.9). Catalysed by malate synthase: aceB (QWY21_14165).
Step 6: (S)-Malate <=> Oxaloacetate. Reaction R00342.

[Ornithine-ammonia cycle (module M00978, partly present)]
Step 1: Ammonia <=> L-Glutamine. ATP + L-Glutamate + Ammonia <=> ADP + Orthophosphate + L-Glutamine (R00253, EC 6.3.1.2). Catalysed by glutamine synthetase: glnA (QWY21_12415).
Step 2: L-Glutamine <=> Carbamoyl phosphate. 2 ATP + L-Glutamine + HCO3- + H2O <=> 2 ADP + Orthophosphate + L-Glutamate + Carbamoyl phosphate (R00575, EC 6.3.5.5). Catalysed by carbamoyl-phosphate synthase large subunit: QWY21_00315, carB (QWY21_12990), QWY21_14505; carbamoyl-phosphate synthase small subunit: QWY21_00320, QWY21_12995.
Step 3: Carbamoyl phosphate <=> L-Citrulline. Carbamoyl phosphate + L-Ornithine <=> Orthophosphate + L-Citrulline (R01398, EC 2.1.3.3). Catalysed by ornithine carbamoyltransferase: argF (QWY21_00310).
Step 4: L-Citrulline <=> N-(L-Arginino)succinate. ATP + L-Citrulline + L-Aspartate <=> AMP + Diphosphate + N-(L-Arginino)succinate (R01954, EC 6.3.4.5). Catalysed by argininosuccinate synthase: QWY21_08790.
Step 5: N-(L-Arginino)succinate <=> L-Arginine. N-(L-Arginino)succinate <=> Fumarate + L-Arginine (R01086, EC 4.3.2.1). Catalysed by argininosuccinate lyase: argH (QWY21_08795).
Step 6: L-Arginine <=> CO2 + Ammonia. Reaction R13308.

[Phenylalanine biosynthesis, chorismate => phenylpyruvate => phenylalanine (module M00024, partly present)]
Step 1: Chorismate <=> Prephenate (R01715, EC 5.4.99.5). Catalysed by chorismate mutase: aroH (QWY21_11880); chorismate mutase: QWY21_07960; 3-deoxy-7-phosphoheptulonate synthase / chorismate mutase: QWY21_07145.
Step 2: Prephenate <=> Phenylpyruvate. Prephenate <=> Phenylpyruvate + H2O + CO2 (R01373, EC 4.2.1.51). Catalysed by prephenate dehydratase: pheA (QWY21_07965).
Step 3: Phenylpyruvate <=> L-Phenylalanine. L-Phenylalanine + 2-Oxoglutarate <=> Phenylpyruvate + L-Glutamate (R00694, EC 2.6.1.1, 2.6.1.9). Catalysed by aspartate aminotransferase: QWY21_11765; histidinol-phosphate aminotransferase: hisC.

[Trehalose biosynthesis, D-glucose-1P => trehalose (module M00565, partly present)]
Step 1: D-Glucose 1-phosphate <=> ADP-glucose. ATP + D-Glucose 1-phosphate <=> Diphosphate + ADP-glucose (R00948, EC 2.7.7.27). Catalysed by glucose-1-phosphate adenylyltransferase: QWY21_01675, QWY21_01680.
Step 2: ADP-glucose <=> Amylose. ADP-glucose + Amylose <=> ADP + Amylose (R02421, EC 2.4.1.21). Catalysed by starch synthase: glgA (QWY21_01685).
Step 3: Amylose <=> Starch (R02110, EC 2.4.1.18). Catalysed by 1,4-alpha-glucan branching enzyme: glgB (QWY21_01670).
Step 4: Starch <=> Maltodextrin. Reaction R11261.
Step 5: Maltodextrin <=> 1-alpha-D-[(1->4)-alpha-D-Glucosyl](n-1)-alpha-D-glucopyranoside. Reaction R01824.
Step 6: 1-alpha-D-[(1->4)-alpha-D-Glucosyl](n-1)-alpha-D-glucopyranoside <=> alpha,alpha-Trehalose. Reaction R11256.

[Further reactions]
trans,trans-Farnesyl diphosphate <=> Presqualene diphosphate. 2 trans,trans-Farnesyl diphosphate <=> Diphosphate + Presqualene diphosphate (R00702, EC 2.5.1.21, 2.5.1.96). Catalysed by farnesyl-diphosphate farnesyltransferase: QWY21_02645; 4,4'-diapophytoene synthase: QWY21_03950.
Presqualene diphosphate <=> Squalene. Presqualene diphosphate + NADPH + H+ <=> Diphosphate + Squalene + NADP+ (R02872, EC 2.5.1.21). Catalysed by farnesyl-diphosphate farnesyltransferase: QWY21_02645.
3-Oxo-OPC8-CoA <=> OPC6-CoA. OPC6-CoA + Acetyl-CoA <=> CoA + 3-Oxo-OPC8-CoA (R07891, EC 2.3.1.16). Catalysed by acetyl-CoA acyltransferase: QWY21_02415, QWY21_06425.
3-Oxo-OPC6-CoA <=> OPC4-CoA. OPC4-CoA + Acetyl-CoA <=> CoA + 3-Oxo-OPC6-CoA (R07895, EC 2.3.1.16). Catalysed by acetyl-CoA acyltransferase: QWY21_02415, QWY21_06425.
3-Oxo-OPC4-CoA <=> (+)-7-Isojasmonic acid CoA. (+)-7-Isojasmonic acid CoA + Acetyl-CoA <=> CoA + 3-Oxo-OPC4-CoA (R07899, EC 2.3.1.16). Catalysed by acetyl-CoA acyltransferase: QWY21_02415, QWY21_06425.
15-cis-Phytoene <=> all-trans-Phytofluene. 15-cis-Phytoene + Acceptor <=> all-trans-Phytofluene + Reduced acceptor (R09692, EC 1.3.99.28, 1.3.99.29, 1.3.99.31). Catalysed by phytoene desaturase: crtI (QWY21_03945), crtI (QWY21_06310).
all-trans-Phytofluene <=> all-trans-zeta-Carotene. all-trans-Phytofluene + Acceptor <=> all-trans-zeta-Carotene + Reduced acceptor (R04787, EC 1.3.99.28, 1.3.99.29, 1.3.99.31). Catalysed by phytoene desaturase: crtI.
all-trans-zeta-Carotene <=> all-trans-Neurosporene. all-trans-zeta-Carotene + Reduced acceptor + Oxygen <=> all-trans-Neurosporene + 2 H2O + Acceptor (R04798, EC 1.3.99.26, 1.3.99.28, 1.3.99.31). Catalysed by phytoene desaturase: crtI.
all-trans-Neurosporene <=> Lycopene. all-trans-Neurosporene + Reduced acceptor + Oxygen <=> Lycopene + Acceptor + 2 H2O (R04800, EC 1.3.99.26, 1.3.99.31). Catalysed by phytoene desaturase: crtI.
Acetyl-CoA <=> Acetoacetyl-CoA. 2 Acetyl-CoA <=> CoA + Acetoacetyl-CoA (R00238, EC 2.3.1.16, 2.3.1.9). Catalysed by acetyl-CoA C-acetyltransferase: QWY21_12210, QWY21_15715; acetyl-CoA acyltransferase: QWY21_02415, QWY21_06425.
(5S,6S)-6-Amino-5-hydroxycyclohexa-1,3-diene-1-carboxylate <=> (1R,6S)-6-Amino-5-oxocyclohex-2-ene-1-carboxylate (R09707, EC 5.3.3.17). Catalysed by trans-2,3-dihydro-3-hydroxyanthranilate isomerase: QWY21_04920.
2-Phosphoglycolate <=> Glycolate. 2-Phosphoglycolate + H2O <=> Glycolate + Orthophosphate (R01334, EC 3.1.3.18). Catalysed by phosphoglycolate phosphatase: QWY21_09960, QWY21_10300.
Hydrogen peroxide <=> Oxygen. 2 Hydrogen peroxide <=> Oxygen + 2 H2O (R00009, EC 1.11.1.6). Catalysed by catalase: katA (QWY21_01500), QWY21_01800, QWY21_17045.
Glycine <=> L-Serine. 5,10-Methylenetetrahydrofolate + Glycine + H2O <=> Tetrahydrofolate + L-Serine (R00945, EC 2.1.2.1). Catalysed by glycine hydroxymethyltransferase: glyA (QWY21_15595).
Hydroxypyruvate <=> D-Glycerate. D-Glycerate + NAD+ <=> Hydroxypyruvate + NADH + H+ (R01388, EC 1.1.1.26). Catalysed by glyoxylate reductase: QWY21_16155.
Glycine <=> Ammonia. Glycine + Tetrahydrofolate + NAD+ <=> 5,10-Methylenetetrahydrofolate + Ammonia + CO2 + NADH + H+ (R01221, EC 1.4.1.27). Catalysed by glycine cleavage system P protein (glycine dehydrogenase) subunit 1: gcvPA (QWY21_08555); glycine cleavage system P protein (glycine dehydrogenase) subunit 2: gcvPB (QWY21_08560); dihydrolipoyl dehydrogenase: lpdA (QWY21_08690), lpdA (QWY21_12155), lpdA (QWY21_13350); glycine cleavage system T protein (aminomethyltransferase): gcvT (QWY21_08550); glycine cleavage system H protein: gcvH (QWY21_06440).
2-Methoxy-6-all-trans-polyprenyl-1,4-benzoquinol <=> 5-Methoxy-2-methyl-3-(all-trans-polyprenyl)benzene-1,4-diol. S-Adenosyl-L-methionine + 2-Methoxy-6-all-trans-polyprenyl-1,4-benzoquinol <=> S-Adenosyl-L-homocysteine + 5-Methoxy-2-methyl-3-(all-trans-polyprenyl)benzene-1,4-diol (R09737, EC 2.1.1.201). Catalysed by demethylmenaquinone methyltransferase / 2-methoxy-6-polyprenyl-1,4-benzoquinol methylase: QWY21_11905.
L-Galactose <=> L-Galactono-1,4-lactone. L-Galactose + NAD+ <=> L-Galactono-1,4-lactone + NADH + H+ (R07675, EC 1.1.1.122). Catalysed by D-threo-aldose 1-dehydrogenase: QWY21_03920.
Anthraniloyl-CoA <=> 2-Methylquinolin-4-ol. Anthraniloyl-CoA + 2 Malonyl-CoA <=> 2-Methylquinolin-4-ol + 3 CO2 + 3 CoA (R12049, EC 2.3.1.-). Catalysed by acyl carrier protein: acpP (QWY21_12790).
Indoleglycerol phosphate <=> Indole. Indoleglycerol phosphate <=> Indole + D-Glyceraldehyde 3-phosphate (R02340, EC 4.2.1.20). Catalysed by tryptophan synthase alpha chain: trpA; tryptophan synthase beta chain: trpB.
L-Methionine <=> S-Adenosyl-L-methionine. Orthophosphate + Diphosphate + S-Adenosyl-L-methionine <=> ATP + L-Methionine + H2O (R00177, EC 2.5.1.6). Catalysed by S-adenosylmethionine synthetase: metK (QWY21_06975).
Fe-coproporphyrin III <=> Heme. Fe-coproporphyrin III + 2 Hydrogen peroxide <=> Heme + 2 CO2 + 4 H2O (R11522, EC 1.3.98.5). Catalysed by hydrogen peroxide-dependent heme synthase: QWY21_15840.
L-Arogenate <=> L-Phenylalanine. L-Arogenate <=> L-Phenylalanine + H2O + CO2 (R00691, EC 4.2.1.51). Catalysed by prephenate dehydratase: pheA.
Presqualene diphosphate <=> 4,4'-Diapophytoene. Presqualene diphosphate <=> 4,4'-Diapophytoene + Diphosphate (R09793, EC 2.5.1.96). Catalysed by 4,4'-diapophytoene synthase: QWY21_03950.
trans,trans-Farnesyl diphosphate <=> di-trans,poly-cis-Undecaprenyl diphosphate. trans,trans-Farnesyl diphosphate + 8 Isopentenyl diphosphate <=> di-trans,poly-cis-Undecaprenyl diphosphate + 8 Diphosphate (R06447, EC 2.5.1.31). Catalysed by undecaprenyl diphosphate synthase: QWY21_12655.
trans,trans-Farnesyl diphosphate <=> all-trans-Heptaprenyl diphosphate. trans,trans-Farnesyl diphosphate + 4 Isopentenyl diphosphate <=> all-trans-Heptaprenyl diphosphate + 4 Diphosphate (R09247, EC 2.5.1.30). Catalysed by heptaprenyl diphosphate synthase component 1: QWY21_11910; heptaprenyl diphosphate synthase component 2: hepT (QWY21_11900).
Acyl-carrier protein + Malonyl-CoA <=> Malonyl-[acyl-carrier protein]. Malonyl-CoA + Acyl-carrier protein <=> CoA + Malonyl-[acyl-carrier protein] (R01626, EC 2.3.1.39). Catalysed by [acyl-carrier-protein] S-malonyltransferase: fabD (QWY21_12800).
